146 (SBRG/bigg_models): Valine, Leucine, and Isoleucine Metabolism
Organism: an organism or community that the file does not name
16 reactions and 15 genes.

1. Dihydroxy-acid dehydratase (2,3-dihydroxy-3-methylbutanoate) (DHAD1), EC 4.2.1.9
   (R)-2,3-Dihydroxy-3-methylbutanoate → 3-Methyl-2-oxobutanoate + H2O  (cytosol)
   Genes: ECSE_4054

2. 2-isopropylmalate synthase (IPPS), EC 2.3.3.13
   H2O + 3-Methyl-2-oxobutanoate + Acetyl-CoA → H+ + CoA + 3-Carboxy-3-hydroxy-4-methylpentanoate  (cytosol)
   Genes: ECSE_0074

3. 2-isopropylmalate hydratase (IPPMIb), EC 4.2.1.33
   2-Isopropylmaleate + H2O ⇌ 3-Carboxy-3-hydroxy-4-methylpentanoate  (cytosol)
   Genes: ECSE_0071 and ECSE_0072

4. Valine transaminase (VALTA), EC 2.6.1.42, 2.6.1.6
   2-Oxoglutarate + L-Valine ⇌ L-Glutamate + 3-Methyl-2-oxobutanoate  (cytosol)
   Genes: ECSE_4053

5. Valine-pyruvate aminotransferase (VPAMTr), EC 2.6.1.66
   L-Alanine + 3-Methyl-2-oxobutanoate ⇌ L-Valine + Pyruvate  (cytosol)
   Genes: ECSE_3848

6. 2-aceto-2-hydroxybutanoate synthase (ACHBS), EC 2.2.1.6
   H+ + Pyruvate + 2-Oxobutanoate → (S)-2-Aceto-2-hydroxybutanoate + CO2  (cytosol)
   Genes: (ECSE_3954 and ECSE_3955) or (ECSE_0079 and ECSE_0080)

7. Ketol-acid reductoisomerase (2-Acetolactate) (KARA2), EC 1.1.1.86
   (S)-2-Aceto-2-hydroxybutanoate + H+ + NADPH ⇌ NADP+ + (R)-2,3-Dihydroxy-3-methylpentanoate  (cytosol)
   Genes: ECSE_4057

8. Dihydroxy-acid dehydratase (2,3-dihydroxy-3-methylpentanoate) (DHAD2), EC 4.2.1.9
   (R)-2,3-Dihydroxy-3-methylpentanoate → (S)-3-Methyl-2-oxopentanoate + H2O  (cytosol)
   Genes: ECSE_4054

9. Isoleucine transaminase (ILETA), EC 2.6.1.42
   2-Oxoglutarate + L-Isoleucine ⇌ L-Glutamate + (S)-3-Methyl-2-oxopentanoate  (cytosol)
   Genes: ECSE_4053

10. Leucine transaminase (irreversible) (LEUTAi), EC 2.6.1.42, 2.6.1.6, 2.6.1.67
   L-Glutamate + 4-Methyl-2-oxopentanoate → L-Leucine + 2-Oxoglutarate  (cytosol)
   Genes: ECSE_4053 or ECSE_4347

11. Acetolactate synthase (ACLS), EC 2.2.1.6
   H+ + 2 Pyruvate → CO2 + (S)-2-Acetolactate  (cytosol)
   Genes: (ECSE_3954 and ECSE_3955) or (ECSE_0079 and ECSE_0080)

12. Ketol-acid reductoisomerase (2,3-dihydroxy-3-methylbutanoate) (KARA1), EC 1.1.1.383, 1.1.1.86
   (R)-2,3-Dihydroxy-3-methylbutanoate + NADP+ ⇌ NADPH + H+ + (S)-2-Acetolactate  (cytosol)
   Genes: ECSE_4057

13. 3-isopropylmalate dehydrogenase (IPMD), EC 1.1.1.85
   NAD+ + 3-Carboxy-2-hydroxy-4-methylpentanoate → NADH + H+ + 3-Carboxy-4-methyl-2-oxopentanoate  (cytosol)
   Genes: ECSE_0073

14. 2-Oxo-4-methyl-3-carboxypentanoate decarboxylation (OMCDC), EC 1.1.1.85
   H+ + 3-Carboxy-4-methyl-2-oxopentanoate → CO2 + 4-Methyl-2-oxopentanoate  (cytosol)
   Genes: none (spontaneous)

15. 3-isopropylmalate dehydratase (IPPMIa), EC 4.2.1.33
   3-Carboxy-2-hydroxy-4-methylpentanoate ⇌ H2O + 2-Isopropylmaleate  (cytosol)
   Genes: ECSE_0071 and ECSE_0072

16. L-threonine deaminase (THRD_L), EC 4.3.1.19
   L-Threonine → Ammonium + 2-Oxobutanoate  (cytosol)
   Genes: ECSE_3401 or ECSE_4055